Reactions with no subsystem in an organism or community that the file does not name
Subsystem of iOR363 (SystemsBioinformatics/ecmtool), a genome-scale metabolic model of an organism or community that the file does not name. It holds 62 reactions and 61 genes.

reaction | equation | compartment | EC | gene rule | PMID
ADSL1: adenylosuccinate lyase | dcamp → amp + fum | cytoplasm | - | RHE_CH02273 | -
3AIBT: L-3-aminoisobutyrate transaminase | glu-L + mmtsa ⇌ 3aib + akg | cytoplasm | - | RHE_PF00434 | -
PSERTr: phosphoserine transaminase reversible | 3php + glu-L ⇌ akg + pser-L | cytoplasm | - | RHE_CH03455 | -
FRNDPRR: Ferredoxin : nadp reductase | 2 fdred + h + nadp ⇌ 2 fdox + nadph | cytoplasm | - | RHE_CH02078 | -
NH3e: Ammonium dissociation, extracellular | nh4 ⇌ h + nh3 | extracellular | - | - | -
PRMICIi: 1-(5-phosphoribosyl)-5-[(5-phosphoribosylamino)methylideneamino)imidazole-4-carboxamide isomerase (irreversible) | prfp → prlp | cytoplasm | - | RHE_CH00043 | -
METACH: O-Acetyl-L-homoserine acetate-lyase (adding methanethiol) | achms + h2s ⇌ ac + h + hcys-L | cytoplasm | - | RHE_CH01577 | -
METB1r: metb1 (rev) | achms + cys-L ⇌ ac + cyst-L + h | cytoplasm | - | RHE_PF00019 or RHE_PE00244 or RHE_PF00461 or RHE_CH00522 | -
SHSly_2: O-Succinyl-L-homoserine succinate-lyase (adding cysteine) | hs- + suchms ⇌ hcys-L + succ | cytoplasm | - | RHE_CH00522 or RHE_PF00019 or RHE_PE00244 or RHE_PF00461 | -
PROL_RA: proline racemase | pro-L → pro-D | cytoplasm | - | RHE_PF00391 | -
ASDH: aspartate dehydrogenase | h + nadh + nh4 + oaa → asp-L + h2o + nad | cytoplasm | - | - | -
OF14e_Retli: Wildtype Objective Function | ala-L + asp-L + glycogen + lys-L + nh4 + phb → | cytoplasm | - | - | -
OF14ae_Retli: Objective Function w/out PHB | ala-L + asp-L + glycogen + lys-L + nh4 → | cytoplasm | - | - | -
OF14be_Retli: Objective Function w/out Glycogen | ala-L + asp-L + lys-L + nh4 + phb → | cytoplasm | - | - | -
OF14ce_Retli: Objective Function w/out PHB and Glycogen | ala-L + asp-L + lys-L + nh4 → | cytoplasm | - | - | -
AMCPC: aminocyclopropanecarboxylate oxidase | 1acpr1cx + ascb-L + o2 → co2 + cyan + dhdascb + ethy + 2 h2o | cytoplasm | - | - | -
FA05: Fatty acids oxidation | atp + 10 coa + eico + 9 fad + 9 h2o + 9 nad → 10 accoa + amp + 9 fadh2 + 9 h + 9 nadh + ppi | cytoplasm | - | - | -
MALS_rhizobia: malate synthase | accoa + glx + h2o ⇌ coa + h + mal-L | cytoplasm | - | RHE_CH00052 | -
FAO7: Fatty acid oxidation | atp + 7 coa + 7 fad + 8 h2o + hpdca + 7 nad → 7 accoa + amp + 7 fadh2 + 8 h + 7 nadh + ppa + ppi | cytoplasm | - | - | -
GTr_Retli: glutamine-glyoxylate Transaminase | gln-L + glx + h ⇌ 2oxgltrm + gly | cytoplasm | - | - | -
GPAT_Rhizobium: glutamine-pyruvate aminotransferase | gln-L + h + pyr ⇌ 2oxgltrm + ala-L | cytoplasm | - | - | -
AMID6: amidase | 2oxgltrm + h2o → akg + h + nh4 | cytoplasm | - | - | -
THRA2r: L-allo-Threonine Aldolase | athr-L ⇌ acald + gly | cytoplasm | - | RHE_CH03568 | -
SERD_Lr: L-serine deaminase (rev) | ser-L ⇌ nh4 + pyr | cytoplasm | - | RHE_CH02214 or RHE_PF00182 or RHE_CH04092 or RHE_CH02027 or RHE_CH01759 or RHE_CH03537 | -
PYOPT: dATP:pyruvate O2-phosphotransferase | dadp + h + pep ⇌ datp + pyr | cytoplasm | - | RHE_CH03542 | -
PSSYNi: CDP-diacylglycerol-serine O-phosphatidyltransferase | cdpdag + ser-L → cmp + 2 h + ps | cytoplasm | - | RHE_CH01410 | -
PSD__Rhizobium: phosphatidylserine decarboxylase | h + ps → co2 + pe | cytoplasm | - | RHE_CH01411 | -
DHDPRx: dihydrodipicolinate reductase (NADH) | 23dhdp + h + nadh → nad + thdp | cytoplasm | - | - | -
SSHy_Rhizobium: L-Serine hydro-lyase (adding homocysteine) | h + hs- + ser-L → cys-L + h2o | cytoplasm | - | RHE_CH01775 | -
DNAMTn2: DNA (cytosine-5-)-methyltransferase | amet + dna → ahcys + dna5mtc + h | cytoplasm | - | RHE_PF00108 | -
NMNATr: nicotinamide-nucleotide adenylyltransferase | atp + h + nmn ⇌ nad + ppi | cytoplasm | - | RHE_CH04070 | -
NIT: nitrogenase | 16 atp + 6 fdred + 16 h2o + n2 → 16 adp + 6 fdox + 8 h + 2 nh4 + 16 pi | cytoplasm | - | RHE_PD00201 or RHE_PD00307 or RHE_PD00306 or RHE_PD00202 or RHE_PD00200 or RHE_PD00260 or RHE_PD00308 | -
AACOAT_1: acetoacetyl-CoA synthetase | acac + atp + coa → aacoa + amp + ppi | cytoplasm | - | RHE_CH00719 | -
PHPB: acetoacetyl-CoA reductase | aacoa + h + nadph ⇌ 3hbcoa-R + nadp | cytoplasm | - | RHE_CH04019 | -
PHBS: PHB synthase | 3hbcoa-R → coa + phb | cytoplasm | - | - | -
PHB_deg_1: PHB depolymerase | h2o + 2 phb → 3hbb-RR + h | cytoplasm | - | - | -
HBDH: hydroxybutyrate-dimer hydrolase; | 3hbb-RR + h2o ⇌ 2 bhb + h | cytoplasm | - | - | -
PTHK: pantetheine kinase | atp + ptth → adp + h + pan4p | cytoplasm | - | RHE_CH00040 | -
RBKr: ribokinase reversible | atp + rib-D ⇌ adp + h + r5p | cytoplasm | - | RHE_PC00098 or RHE_CH00409 | -
PPMi: phosphopentomutase | r5p → r1p | cytoplasm | - | RHE_CH00198 or RHE_CH03597 | -
PRPPSi: phosphoribosylpyrophosphate synthetase | atp + r5p → amp + h + prpp | cytoplasm | - | RHE_CH03023 | -
ATPPRTr: ATP phosphoribosyltransferase reversible | atp + prpp ⇌ ppi + prbatp | cytoplasm | - | RHE_CH00823 | -
NAPRTr: NAPRTase (rev) | h + nac + prpp ⇌ nicrnt + ppi | cytoplasm | - | RHE_CH00181 | -
GUAPRTr: guanine phosphoribosyltransferase | gua + prpp ⇌ gmp + ppi | cytoplasm | - | RHE_CH03800 or RHE_CH03035 or RHE_PD00341 | -
PYPRTr: pyrophosphate phosphoribosyltransferase | prpp + xan ⇌ ppi + xmp | cytoplasm | - | RHE_CH03800 | -
ADPTr: adenine phosphoribosyltransferase (r) | ade + prpp ⇌ amp + ppi | cytoplasm | - | RHE_CH03035 or RHE_PD00341 or RHE_CH03800 | -
UPPRTr: uracil phosphoribosyltransferase (r) | prpp + ura ⇌ ppi + ump | cytoplasm | - | RHE_CH00196 | -
DHQD: 3-dehydroquinate dehydratase | 3dhq ⇌ 3dhsk + h2o | cytoplasm | - | RHE_CH01931 or RHE_CH01871 or RHE_CH02289 | -
PPNDHr: prephenate dehydratase | h + pphn ⇌ co2 + h2o + phpyr | cytoplasm | - | RHE_CH00131 | -
TRPS1r: tryptophan synthase (indoleglycerol phosphate) | 3ig3p + ser-L ⇌ g3p + h2o + trp-L | cytoplasm | - | RHE_CH00021 | -
G5SADr: L-glutamate 5-semialdehyde dehydratase, reversible | glu5sa ⇌ 1pyr5c + h2o + h | cytoplasm | - | - | -
1ACPCE_Rhizobium: 1-aminocyclopropane-1-carboxylate endolyase (deaminating) | 1acpr1cx + h2o → 2obut + h + nh3 | cytoplasm | - | - | -
GDPT: Guanosine 3'-diphosphate 5'-triphosphate | gdptp + h2o ⇌ h + pi + ppgpp | cytoplasm | - | RHE_CH00788 or RHE_CH01492 | -
NTD6r: 5'-nucleotidase (dAMP) | damp + h2o ⇌ dad-2 + pi | cytoplasm | - | RHE_CH03555 | -
AICARTi: phosphoribosylaminoimidazolecarboxamide formyltransferase | 10fthf + aicar → fprica + thf | cytoplasm | - | RHE_CH04107 | -
DHORD: dihydoorotic acid dehydrogenase | dhor-S + o2 ⇌ h2o2 + orot | cytoplasm | - | RHE_CH03278 or RHE_CH00540 | -
DURIK2: deoxyuridine kinase (GTP:Deoxyuridine) | duri + gtp → dump + gdp + h | cytoplasm | - | RHE_CH03084 | -
ACP1(FMN): acid phosphatase (FMN) | fmn + h2o → pi + ribflv | cytoplasm | - | RHE_CH01827 | -
APS: APS-reductase | aps + 2 gthrd ⇌ amp + gthox + 2 h + so3 | cytoplasm | - | - | -
OCBTi: ornithine carbamoyltransferase, irreversible | cbp + orn → citr-L + h + pi | cytoplasm | - | - | -
ILETAi: isoleucine transaminase | 3mop + glu-L → akg + ile-L | cytoplasm | - | RHE_CH01190 or RHE_CH02730 | -
VALTAi: valine transaminase | 3mob + glu-L → akg + val-L | cytoplasm | - | RHE_CH01190 or RHE_CH02730 | -